Glycine, serine and threonine metabolism in Mycobacterium colombiense CECT 3035
Subsystem of 1041522.3 (emmamglass/ProbioticsAndWomensHealth), a genome-scale metabolic model of Mycobacterium colombiense CECT 3035. It holds 32 reactions and 53 genes.
The model file names no subsystems; reactions are grouped by the subsystem or pathway that their identifiers have in BiGG, VMH, KEGG or MetaCyc, so a group may be only a fragment of its pathway.
The model names genes by KEGG entries, such as pbo:PACID_31230. These are probably homologs, not this organism's own genes.

- H2O + Ectoine <-> (2S)-2-acetamido-4-aminobutanoate in the cytosol. R09800 (EC 3.5.4.44), encoded by pbo:PACID_31230 or hco:LOKO_00473.
- Creatine + H2O -> Urea + Sarcosine in the cytosol. Creatine amidinohydrolase (EC 3.5.3.3), encoded by yan:AYJ57_07135 or mamo:A6B35_32655 or krh:KRH_03000 or ppru:FDP22_19585 or djj:COP05_06865.
- ATP + L-Aspartate <-> ADP + 4-Phospho-L-aspartate in the cytosol. Aspartate Kinase (EC 2.7.2.4), encoded by mit:OCO_03460.
- 4-Phospho-L-aspartate + NADPH + H+ <-> L-Aspartate4-semialdehyde + NADP + Phosphate in the cytosol. Aspartate-Semialdehyde Dehydrogenase (EC 1.2.1.11), encoded by mpa:MAP_0310c or kci:CKCE_0405.
- NAD + L-Homoserine <-> NADH + H+ + L-Aspartate4-semialdehyde in the cytosol. Homoserine Dehydrogenase (EC 1.1.1.3), encoded by mmal:CKJ54_06600.
- NADP + L-Homoserine <-> NADPH + H+ + L-Aspartate4-semialdehyde in the cytosol. Homoserine Dehydrogenase (EC 1.1.1.3), encoded by mmal:CKJ54_06600.
- L-Glutamate + L-Aspartate4-semialdehyde <-> L-2,4-Diaminobutyrate + 2-Oxoglutarate in the cytosol. L-2,4-diaminobutyrate:2-oxoglutarate 4-aminotransferase (EC 2.6.1.-, 2.6.1.76), encoded by scu:SCE1572_25070.
- O2 + 2-Oxoglutarate + Ectoine -> 5-Hydroxyectoine + Succinate + CO2 in the cytosol. rxn07840 (EC 1.14.11.-, 1.14.11.55), encoded by srj:SRO_0437 or sde:Sde_1259.
- phosphoserine + 2-Oxoglutarate <-> L-Glutamate + 3-Phosphonooxypyruvate in the cytosol. 3Php Transaminase (EC 2.6.1.52), encoded by mpa:MAP_0823c.
- NAD + 3-Phosphoglycerate <-> 3-Phosphonooxypyruvate + NADH + H+ in the cytosol. Phosphoglycerate Dehydrogenase (EC 1.1.1.95), encoded by mmal:CKJ54_08345 or fri:FraEuI1c_3545 or mchi:AN480_22570 or mit:OCO_36660.
- Aminoacetone + H2O + O2 -> NH3 + H2O2 + 2-Oxopropanal in the cytosol. Aminoacetone:Oxygen Oxidoreductase(Deaminating) (EC 1.4.3.21, 1.4.3.4), encoded by mmal:CKJ54_18585 or mfj:MFLOJ_47730.
- L-Homoserine + ATP -> O-Phospho-L-homoserine + ADP + H+ in the cytosol. ATP:L-homoserine O-phosphotransferase (EC 2.7.1.39), encoded by mmal:CKJ54_06610.
- H2O + O-Phospho-L-homoserine -> Phosphate + L-Threonine in the cytosol. O-Phospho-L-homoserine phospho-lyase (adding water) (EC 4.2.3.1, 4.2.99.2), encoded by mchi:AN480_07755.
- L-Threonine -> NH3 + 2-Oxobutyrate in the cytosol. L-serine dehydratase (EC 4.3.1.19), encoded by mit:OCO_30610.
- NAD + L-Threonine <-> L-2-Amino-acetoacetate + NADH + H+ in the cytosol. L-Threonine:NAD+ oxidoreductase (EC 1.1.1.103), encoded by kyr:CVV65_09800 or ido:I598_0884.
- O2 + 2 H+ + Choline + 2 Reducedferredoxin <-> 2 H2O + Betaine aldehyde + 2 Oxidizedferredoxin in the cytosol. choline,reduced-ferredoxin:oxygen oxidoreductase (EC 1.14.15.7), encoded by mit:OCO_51180 or mrh:MycrhN_6333 or mcb:Mycch_1228 or mnv:MNVI_17630 or mid:MIP_07746 or mchi:AN480_06095 or mvq:MYVA_5444.
- Betaine aldehyde + H2O + NAD <-> BET + NADH + 2 H+ in the cytosol. Betaine-Aldehyde Dehydrogenase (EC 1.2.1.8), encoded by azc:AZC_1184 or mshg:MSG_00554 or hdi:HDIA_4710.
- H2O + NADP + Betaine aldehyde <-> NADPH + 2 H+ + BET in the cytosol. P-Cumic Alcohol:Nadp+ Oxidoreductase (EC 1.2.1.8), encoded by azc:AZC_1184 or mshg:MSG_00554 or hdi:HDIA_4710.
- H2O + phosphoserine -> Phosphate + L-Serine in the cytosol. L-O-Phosphoserine phosphohydrolase (EC 3.1.3.3), encoded by mmal:CKJ54_17730.
- L-Serine + Tetrahydrofolate <-> H2O + Glycine + 5-10-Methylenetetrahydrofolate in the cytosol. 5,10-Methylenetetrahydrofolate:glycine hydroxymethyltransferase (EC 2.1.2.1), encoded by myo:OEM_11320.
- Lipoylprotein + Glycine + H+ <-> S-Aminomethyldihydrolipoylprotein + CO2 in the cytosol. Glycine-Cleavage Complex (Lipoylprotein), Mitochondrial (EC 1.4.4.2), encoded by mit:OCO_27160.
- Tetrahydrofolate + S-Aminomethyldihydrolipoylprotein <-> NH3 + 5-10-Methylenetetrahydrofolate + Dihydrolipolprotein in the cytosol. S-Aminomethyldihydrolipoylprotein:(6S)-Tetrahydrofolate Aminomethyltransferase (Ammonia-Forming) (EC 2.1.2.10), encoded by mia:OCU_22490 or mmas:MYMAC_006077.
- Dihydrolipolprotein + NAD <-> NADH + H+ + Lipoylprotein in the cytosol. dihydrolipoylprotein:NAD+ oxidoreductase (EC 1.8.1.4), encoded by gsb:GSUB_12350 or mdx:BTO20_29355 or nio:NITINOP_2493 or abae:CL176_03720 or mit:OCO_45820.
- H2O + O2 + Glycine -> NH3 + H2O2 + Glyoxalate in the cytosol. L-Amino Acid Oxidase (EC 1.4.3.19, 1.4.3.2, 1.4.3.3), encoded by myo:OEM_24760.
- L-Serine -> NH3 + Pyruvate in the cytosol. L-Serine Ammonia-Lyase (EC 4.2.1.13, 4.3.1.17, 4.3.1.19), encoded by mit:OCO_30610.
- L-Serine + Indoleglycerol phosphate <-> H2O + L-Tryptophan + Glyceraldehyde3-phosphate in the cytosol. Tryptophan Synthase (EC 4.2.1.20), encoded by mav:MAV_3174 or mit:OCO_30150.
- L-Serine + H+ + H2S <-> H2O + L-Cysteine in the cytosol. L-Serine Hydro-Lyase (Adding Hydrogen Sulfide, L-Cysteine-Forming) (EC 4.2.1.22), encoded by mit:OCO_11060.
- L-Serine + Homocysteine <-> H2O + (2R)-2-azaniumyl-4-{[(2R)-2-azaniumyl-2-carboxylatoethyl]sulfanyl}butanoate in the cytosol. CYSTATHIONINE-BETA-SYNTHASE-RXN (EC 4.2.1.22), encoded by mit:OCO_11060.
- L-Serine + CDP-diacylglycerol <-> CMP + H+ + ps_BS in the cytosol. Cdp-Diacylglycerol:L-Serine 3-Phosphatidyltransferase (EC 2.7.8.8), encoded by mpa:MAP_3929c.
- NADP + Glycerate <-> Hydroxypyruvate + NADPH + H+ in the cytosol. D-Glycerate Dehydrogenase (EC 1.1.1.79, 1.1.1.81), encoded by ahg:AHOG_20550.
- NAD + Glycerate <-> NADH + H+ + Hydroxypyruvate in the cytosol. D-Glycerate Dehydrogenase (EC 1.1.1.26, 1.1.1.29, 1.1.1.81), encoded by ahg:AHOG_20550.
- H2O + Cystathionine -> NH3 + L-Cysteine + 2-Oxobutyrate in the cytosol. Cystathionine gamma-lyase (EC 4.4.1.1), encoded by mia:OCU_36940.

Genes: pbo:PACID_31230, hco:LOKO_00473, srj:SRO_0437, sde:Sde_1259, mit:OCO_27160, myo:OEM_11320, mpa:MAP_0310c, kci:CKCE_0405, yan:AYJ57_07135, mamo:A6B35_32655, krh:KRH_03000, ppru:FDP22_19585, djj:COP05_06865, mit:OCO_03460, mit:OCO_30610, gsb:GSUB_12350, mdx:BTO20_29355, nio:NITINOP_2493, abae:CL176_03720, mit:OCO_45820, mmal:CKJ54_18585, mfj:MFLOJ_47730, kyr:CVV65_09800, ido:I598_0884, azc:AZC_1184, mshg:MSG_00554, hdi:HDIA_4710, mia:OCU_22490, mmas:MYMAC_006077, mmal:CKJ54_06610, mchi:AN480_07755, mit:OCO_51180, mrh:MycrhN_6333, mcb:Mycch_1228, mnv:MNVI_17630, mid:MIP_07746, mchi:AN480_06095, mvq:MYVA_5444, myo:OEM_24760, mmal:CKJ54_08345, fri:FraEuI1c_3545, mchi:AN480_22570, mit:OCO_36660, mpa:MAP_0823c, mmal:CKJ54_17730, mav:MAV_3174, mit:OCO_30150, mit:OCO_11060, mpa:MAP_3929c, ahg:AHOG_20550, mmal:CKJ54_06600, mia:OCU_36940, scu:SCE1572_25070